De Novo Triacylglycerol Biosynthesis TG(20:0/18:1(11Z)/18:3(6Z,9Z,12Z)) (SMP0152741)

Organism: Bos taurus
Category: Metabolite Pathway / Metabolic
Propagated by homology from SMP0019079

Summary
A triglyceride (TG, triacylglycerol, TAG, or triacylglyceride) is an ester derived from glycerol and three fatty acids. Triglycerides are the main constituents of body fat in humans and other animals, as well as vegetable fat. They are also present in the blood to enable the bidirectional transference of adipose fat and blood glucose from the liver, and are a major component of human skin oils. (Wikipedia) De novo biosynthesis of triglycerides is also known as the phosphatidic acid pathway, and it is mainly associated with the liver and adipose tissue. All membrane-localized enzymes are coloured dark green in the image. First, dihydroxyacetone phosphate (or glycerone phosphate) from glycolysis is used by the cytosolic enzyme glycerol-3-phosphate dehydrogenase [NAD(+)] to synthesize sn-glycerol 3-phosphate. Second, the mitochondrial outer membrane enzyme glycerol-3-phosphate acyltransferase esterifies an acyl-group to the sn-1 position of sn-glycerol 3-phosphate to form 1-acyl-sn-glycerol 3-phosphate (lysophosphatidic acid or LPA). The next three steps are localized to the endoplasmic reticulum membrane. The enzyme 1-acyl-sn-glycerol-3-phosphate acyltransferase converts LPA into phosphatidic acid (1,2-diacyl-sn-glycerol 3-phosphate) by esterifying an acyl-group to the sn-2 position of the glycerol backbone. Next, magnesium-dependent phosphatidate phosphatase catalyzes the conversion of phosphatidic acid into diacylglycerol. Last, the enzyme diacylglycerol O-acyltransferase synthesizes triacylglycerol from diacylglycerol and a fatty acyl-CoA.

Reactions among these elements
1. Dihydroxyacetone phosphate + NADH => Glycerol 3-phosphate + NAD; enzyme: Glycerol-3-phosphate dehydrogenase [NAD(+)], cytoplasmic (GPD1)
2. Eicosanoyl-CoA + Glycerol 3-phosphate => Coenzyme A + LysoPA(20:0/0:0); enzyme: Glycerol-3-phosphate acyltransferase (GNPAT)
3. LysoPA(20:0/0:0) + cis-Vaccenoyl-CoA => Coenzyme A + PA(20:0/18:1(11Z)); enzyme: 1-Acyl-sn-glycerol-3-phosphate acyltransferase
4. PA(20:0/18:1(11Z)) + Water => DG(20:0/18:1(11Z)/0:0) + Phosphate; enzyme: Phosphatidate phosphatase
5. DG(20:0/18:1(11Z)/0:0) + γ-Linolenoyl-CoA => TG(20:0/18:1(11Z)/18:3(6Z,9Z,12Z)) + Coenzyme A; enzyme: Diacylglycerol O-acyltransferase

Proteins
Glycerol-3-phosphate dehydrogenase [NAD(+)], cytoplasmic (GPD1, Q5EA88)

Metabolites
cis-Vaccenoyl-CoA; Coenzyme A; DG(20:0/18:1(11Z)/0:0); Dihydroxyacetone phosphate; Eicosanoyl-CoA; Glycerol 3-phosphate; Hydrogen Ion; LysoPA(20:0/0:0); NAD; NADH; PA(20:0/18:1(11Z)); Phosphate; TG(20:0/18:1(11Z)/18:3(6Z,9Z,12Z)); Water; γ-Linolenoyl-CoA

References
PMID 16305752, PMID 16276094, PMID 11860120, PMID 19393038, PMID 11827942, PMID 12077321